A KEGG organism pathway
Organism: Sphingomonas paludis CJ99 (Prokaryotes > Bacteria > Alphaproteobacteria > Sphingomonadales)
Projected from a reference pathway through KEGG orthologs, so not all of it need apply to this organism.
Only part of this genome's gene assignments is listed here.

Reactions
  dTMP => dTDP. ATP + dTMP <=> ADP + dTDP (R02094, EC 2.7.4.9). Catalysed by dTMP kinase: tmk (ACPVPU_10295).
  Hypoxanthine => Xanthine. Hypoxanthine + NAD+ + H2O <=> Xanthine + NADH + H+ (R01768, EC 1.17.1.4). Catalysed by xanthine dehydrogenase YagT iron-sulfur-binding subunit: paoA (ACPVPU_00395).
  Xanthosine 5'-phosphate => GMP. ATP + Xanthosine 5'-phosphate + Ammonia <=> AMP + Diphosphate + GMP (R01230, EC 6.3.5.2). Catalysed by GMP synthase (glutamine-hydrolysing): guaA (ACPVPU_13550).
  Xanthosine 5'-phosphate => GMP. ATP + Xanthosine 5'-phosphate + L-Glutamine + H2O <=> AMP + Diphosphate + GMP + L-Glutamate (R01231, EC 6.3.5.2). Catalysed by GMP synthase (glutamine-hydrolysing): guaA.
  dUMP => dUDP. ATP + dUMP <=> ADP + dUDP (R02098, EC 2.7.4.9). Catalysed by dTMP kinase: tmk.
  dCTP => dUTP. dCTP + H2O <=> dUTP + Ammonia (R02325, EC 3.5.4.13). Catalysed by dCTP deaminase: dcd (ACPVPU_10600).
  dTTP => dTMP. dTTP + H2O <=> dTMP + Diphosphate (R11323, EC 3.6.1.9). Catalysed by nucleoside triphosphate diphosphatase: mazG (ACPVPU_10265).
  ATP => AMP. ATP + H2O <=> AMP + Diphosphate (R00087, EC 3.6.1.9). Catalysed by nucleoside triphosphate diphosphatase: mazG.
  GTP => GMP. GTP + H2O <=> GMP + Diphosphate (R00426, EC 3.6.1.9). Catalysed by nucleoside triphosphate diphosphatase: mazG.
  UTP => UMP. UTP + H2O <=> UMP + Diphosphate (R00662, EC 3.6.1.9). Catalysed by nucleoside triphosphate diphosphatase: mazG.
  CTP => CMP. CTP + H2O <=> CMP + Diphosphate (R00515, EC 3.6.1.9). Catalysed by nucleoside triphosphate diphosphatase: mazG.

The pathway described above: Nucleotide metabolism - Sphingomonas paludis CJ99
KEGG pathway spaf01232
Class: Pathway map
